SRR9274808.asm1 (Gibbons-Lab/2021_microbiome_course_data), a genome-scale metabolic model of an organism or community that the file does not name: subsystems with one or two reactions
The model file names no subsystems; reactions are grouped by the subsystem or pathway that their identifiers have in BiGG, VMH, KEGG or MetaCyc, so a group may be only a fragment of its pathway.

Pantothenate and CoA biosynthesis
1. 2-dehydropantoate formaldehyde-lyase (3-methyl-2-oxobutanoate-forming), EC 2.1.2.11, 4.1.2.12
   2-Dehydropantoate <-> 3-Methyl-2-oxobutanoate + Formaldehyde  (cytosol)

Ubiquinone and other terpenoid-quinone biosynthesis
1. 2 succinyl 6 hydroxy 2 4 cyclohexadiene 1 carboxylate synthase, EC 2.2.1.9, 2.5.1.64, 4.1.1.71, 4.1.3.-, 4.2.99.20
   2-Oxoglutarate + H+ + Isochorismate <-> 2-Succinyl-6-hydroxy-2,4-cyclohexadiene-1-carboxylate + CO2 + Pyruvate  (cytosol)
2. AMMQLT8_2
   2-Demethylmenaquinol 8 + S-Adenosyl-L-methionine -> S-Adenosyl-L-homocysteine + 3 H+ + Menaquinone 8  (cytosol)

Carbohydrate Metabolism
1. Arbutin 6-phosphate glucohydrolase
   Arbutin 6-phosphate + H2O -> Beta D glucose 6 phosphate + Hydroquinone  (cytosol)
   Genes: k141_51_89

Aminosugars metabolism
1. Phosphoacetylglucosamine mutase, EC 5.4.2.3
   N-Acetyl-D-glucosamine 6-phosphate <-> N-Acetyl-D-glucosamine 1-phosphate  (cytosol)
   Genes: k141_36_24

Riboflavin metabolism
1. Acid phosphatase (FMN), EC 3.1.3.102, 3.1.3.2
   FMN C17H19N4O9P + H2O -> Phosphate + Riboflavin C17H20N4O6  (cytosol)
   Genes: k141_2_222 or k141_44_283

Selenoamino acid metabolism
1. O3-Acetyl-L-serine acetate-lyase (adding hydrogen sulfide), cytosol, EC 2.5.1.47
   O-Acetyl-L-serine + Selenide -> Acetate + Selenocysteine  (cytosol)
   Genes: k141_44_183
2. Selenocysteine lyase (nadph)
   NADPH + Selenocysteine -> L-Alanine + NADP+ + Selenide  (cytosol)
   Genes: k141_26_61

Nucleotides
1. Adenylate kinase (d form)
   DAMP + DATP <-> 2 DADP  (cytosol)
   Genes: k141_44_331
2. ADPglucose diphosphatase, EC 3.6.1.13, 3.6.1.21, 3.6.1.9
   ADPglucose + H2O -> AMP + D-Glucose 1-phosphate + 2 H+  (cytosol)
   Genes: k141_26_28

Coenzymes and prosthetic groups
1. 4 amino 5 hydroxymethyl 2 methylpyrimidine synthetase
   5-amino-1-(5-phospho-D-ribosyl)imidazole + H2O -> 4-Amino-5-hydroxymethyl-2-methylpyrimidine + Glycolaldehyde + 0.5 O2 + Phosphate  (cytosol)
   Genes: k141_26_118

Amino acid metabolism: Cysteine and Methionine metabolism
1. O-aceytlhomoserine thiol lyase
   O Acetyl L homoserine + Hydrogen sulfide -> Acetate + L-Homocysteine + H+  (cytosol)
   Genes: k141_44_253 or k141_44_71

IMP Biosynthesis
1. Phosphoribosylaminoimidazole carboxylase, EC 4.1.1.21
   5-amino-1-(5-phospho-D-ribosyl)imidazole + CO2 <-> 5-amino-1-(5-phospho-D-ribosyl)imidazole-4-carboxylate + H+  (cytosol)
   Genes: k141_44_154 or k141_44_155 or (k141_44_154 and k141_44_155)

Stickland Reaction
1. Branched-chain-amino-acid transaminase
   (S)-3-Methyl-2-oxopentanoate + L-Glutamate <-> 2-Oxoglutarate + L-Isoleucine  (cytosol)
   Genes: k141_26_94 or k141_51_79
2. D-alanine transaminase, EC 2.6.1.21
   2-Oxoglutarate + D-Alanine <-> D-Glutamate + Pyruvate  (cytosol)
   Genes: k141_14_20

Glycerolipid metabolism
1. Alcohol dehydrogenase  glycerol  NADP, EC 1.1.1.2, 1.1.1.21, 1.1.1.372, 1.1.1.72
   D-Glyceraldehyde + H+ + NADPH <-> Glycerol + NADP+  (cytosol)
   Genes: k141_23_221 or k141_24_18 or k141_2_94 or k141_44_271 or k141_44_354
2. Dihydroxyacetone kinase, EC 2.7.1.29
   ATP + Dihydroxyacetone -> ADP + Dihydroxyacetone phosphate + H+  (cytosol)
   Genes: k141_19_22

Phenylalanine, tyrosine and tryptophan biosynthesis
1. Anthranilate synthase 2, EC 4.1.3.27
   Chorismate + Ammonium -> Anthranilate + H2O + H+ + Pyruvate  (cytosol)
   Genes: k141_26_145 or k141_51_46 or (k141_26_145 and k141_51_46)

Cofactor and Prosthetic Group Biosynthesis, Pantothenate and CoA Biosynthesis
1. ATP:pantetheine-4'-phosphate adenylyltransferase, EC 2.7.7.3
   ATP + H+ + Pantetheine 4'-phosphate -> Dephospho-CoA + Diphosphate  (cytosol)
   Genes: k141_16_31

Alanine, aspartate and glutamate metabolism
1. Aspartate 4-decarboxylase, EC 4.1.1.12
   L-Aspartate + H+ -> L-Alanine + CO2  (cytosol)
   Genes: k141_43_24

Cell Envelope Biosynthesis, Cellulose Metabolism
1. Beta glucosidase  periplasmic
   Cellobiose + H2O -> 2 D-Glucose  (periplasm)
   Genes: k141_43_7

Cellulose Metabolism
1. Cellobiose phosphorylase, EC 2.4.1.20
   Cellobiose + Phosphate <-> D-Glucose 1-phosphate + D-Glucose  (cytosol)
   Genes: k141_44_231

Other Amino Acid Metabolism
1. Choline dehydrogenase, EC 1.1.1.1
   Choline + NAD+ -> Betaine aldehyde + H+ + NADH  (cytosol)
   Genes: k141_44_271 or k141_44_354

Carbon metabolism
1. MNXR26399
   Carbon monoxide + 2 Oxidized ferredoxin + H2O <-> CO2 + 2 Reduced ferredoxin + 2 H+  (cytosol)

Heavy Metal Tolerance
1. Copper  Cu2  transport out via proton antiport  periplasm
   Copper [cytosol] + H+ [periplasm] + Potassium [periplasm] -> Copper [periplasm] + H+ [cytosol] + Potassium [cytosol]
   Genes: k141_23_170

One carbon pool by folate
1. Dihydrofolate reductase (NAD+), EC 1.5.1.3
   7,8-Dihydrofolate + H+ + NADH -> NAD+ + 5,6,7,8-Tetrahydrofolate  (cytosol)
   Genes: k141_44_285
2. Glycine cleavage complex, EC 2.1.2.10
   S Aminomethyldihydrolipoylprotein CH6NS2X + 5,6,7,8-Tetrahydrofolate -> Dihydrolipolprotein H2S2X + 5,10-Methylenetetrahydrofolate + Ammonium  (cytosol)
   Genes: k141_20_10

Alternate Carbon, Ascorbate and Aldarate Metabolism
1. 2 5 diketo D gluconate reductase
   2,5-diketo-D-gluconate + H+ + NADPH -> 2-Dehydro-D-gluconate + NADP+  (cytosol)
   Genes: k141_23_221

NAD Metabolism
1. Deamino-NAD+ nucleotidohydrolase, EC 3.6.1.22, 3.6.1.9
   Deamino-NAD+ + H2O -> AMP + 2 H+ + Nicotinate D-ribonucleotide  (cytosol)
   Genes: k141_20_8
2. Nicotinate-mononucleotide adenylyltransferase, EC 6.3.5.1
   ATP + Deamino-NAD+ + L-Glutamine + H2O -> AMP + L-Glutamate + H+ + NAD+ + Diphosphate  (cytosol)
   Genes: k141_2_220

Pyrimidine catabolism
1. Dihydrouracil dehydrogenase (NADP), EC 1.3.1.2
   5,6-dihydrouracil + NADP+ <-> H+ + NADPH + Uracil  (cytosol)
   Genes: k141_26_115 or (k141_26_115 and k141_51_65)

Fatty Acid Degradation
1. Fatty acid  CoA ligase  tetradecanoate
   ATP + CoA + Tetradecanoate (n-C14:0) -> AMP + Diphosphate + Tetradecanoyl-CoA (n-C14:0CoA)  (cytosol)
   Genes: k141_24_7 or k141_26_130 or k141_26_135 or k141_26_72
2. R hydroxy acyl CoA thioesterase  C40
   (R)-3-Hydroxybutyryl-CoA + H2O -> (R)-3-Hydroxybutanoate + CoA + H+  (cytosol)
   Genes: k141_44_260

Transport, solvent extrusion
1. Formaldehyde extrusion  pp
   Formaldehyde [cytosol] + H+ [periplasm] -> Formaldehyde [periplasm] + H+ [cytosol]
   Genes: k141_23_185
2. Phenylethanol extrusiont via ABC system
   ATP [cytosol] + H2O [cytosol] + Phenylethyl alcohol [cytosol] -> ADP [cytosol] + H+ [cytosol] + Phenylethyl alcohol [extracellular space] + Phosphate [cytosol]

Methane metabolism
1. Formate dehydrogenase, EC 1.2.1.2
   Formate + NAD+ -> CO2 + NADH  (cytosol)
   Genes: k141_44_365

Cholesterol metabolism
1. Farnesyltranstransferase, EC 2.5.1.29
   Farnesyl diphosphate + Isopentenyl diphosphate -> Geranylgeranyl diphosphate + Diphosphate  (cytosol)
   Genes: k141_23_245 or k141_23_70

PEP-dependent transporter
1. FUCpts
   L-fuculose [extracellular space] + Phosphoenolpyruvate [cytosol] -> L-Fuculose 1-phosphate [cytosol] + Pyruvate [cytosol]
2. GLCADpts
   Alpha D-glucose [extracellular space] + Phosphoenolpyruvate [cytosol] -> Alpha-D-glucose 6 phosphate [cytosol] + Pyruvate [cytosol]
   Genes: k141_44_307

Lysine degradation
1. GCDH
   Glutaryl-CoA mitochondria <-> Crotonoyl-CoA + CO2 + H+  (cytosol)

Glucan Metabolism
1. Glucan hydrolysis by beta-1,4- and beta-1,3 glucosidase
   Beta-1,3/1,4-glucan (Barley, n=4, Glc beta1->3,4 Glc) + 3 H2O -> 4 D-Glucose  (cytosol)
   Genes: k141_43_4 or k141_43_7
2. Glucan hydrolysis by beta-1,4- and beta-1,3 glucosidase
   Beta-1,3/1,4-glucan (Barley, n=6, Glc beta1->3,4 Glc) + 5 H2O -> 6 D-Glucose  (cytosol)
   Genes: k141_43_4 or k141_43_7

Putative Transporters
1. 4-aminobutyrate/glutamate antiport
   4-Aminobutanoate [cytosol] + L-Glutamate [extracellular space] <-> 4-Aminobutanoate [extracellular space] + L-Glutamate [cytosol]
   Genes: k141_36_26

Hydrogen production
1. Bidirectional [NiFe] Hydrogenase, EC 1.12.1.3, 1.12.1.5
   H+ + NADPH <-> Hydrogen + NADP+  (cytosol)

Sulfite metabolism
1. 3-Mercaptopyruvate:Cyanide Sulfurtransferase
   Mercaptopyruvate + Sulfite -> Pyruvate + Thiosulfate  (cytosol)

Citrate cycle (TCA cycle)
1. Isocitrate dehydrogenase (NAD), EC 1.1.1.286, 1.1.1.41
   Isocitrate + NAD+ <-> 2-Oxoglutarate + CO2 + NADH  (cytosol)
   Genes: k141_8_6

Lipids
1. B-ketoacyl synthetase (n-C14:0), EC 2.3.1.41
   Acetyl-CoA + 17 H+ + 6 Malonyl CoA + 12 NADPH -> 6 CO2 + 7 CoA + 5 H2O + 12 NADP+ + Tetradecanoate (n-C14:0)  (cytosol)
   Genes: k141_2_151

Fatty acid elongation
1. B-ketoacyl synthetase (palmitate, n-C16:0), EC 2.3.1.41, 2.3.1.85
   Acetyl-CoA + 20 H+ + 7 Malonyl CoA + 14 NADPH -> 7 CO2 + 8 CoA + 6 H2O + Hexadecanoate (n-C16:0) + 14 NADP+  (cytosol)
   Genes: k141_2_151

L-alpha-aminoadipic acid (L-AAA) biosynthesis
1. R00457
   2-Oxoglutarate + L-Lysine <-> L 2 Aminoadipate 6 semialdehyde + L-Glutamate  (cytosol)

Laminarine Metabolism
1. Laminaribiase
   H2O + Laminaribiose -> 2 D-Glucose  (cytosol)
   Genes: k141_43_4 or k141_43_7

Alternate Carbon
1. Manose epimerase
   D-Mannose <-> D-Glucose  (cytosol)
   Genes: k141_18_10

Terpenoid backbone biosynthesis
1. MECDPDH4E
   2-C-methyl-D-erythritol 2,4-cyclodiphosphate + Reduced ferredoxin + H+ <-> Oxidized ferredoxin + 1-hydroxy-2-methyl-2-(E)-butenyl 4-diphosphate + H2O  (cytosol)
   Genes: k141_23_248
2. 2C-methyl-D-erythritol 2,4 cyclodiphosphate dehydratase
   2-C-methyl-D-erythritol 2,4-cyclodiphosphate + NADPH -> 1-hydroxy-2-methyl-2-(E)-butenyl 4-diphosphate + H2O + NADP+  (cytosol)
   Genes: k141_23_248

Cysteine and methionine metabolism
1. METRR
   L-Methionine <-> D-Methionine  (cytosol)

Mannitol Metabolism
1. Mannitol dehydrogenase (fructose), EC 1.1.1.11, 1.1.1.67
   D-Mannitol + NAD+ -> D-Fructose + H+ + NADH  (cytosol)
   Genes: k141_44_358
2. Mannitol dehydrogenase, EC 1.1.1.255
   D-Mannitol + NAD+ <-> H+ + D-Mannose + NADH  (cytosol)
   Genes: k141_44_358

Sulfur metabolism
1. Metanesulfonate reductase  NADPH2, EC 1.8.2.2
   Methanethiol + 3 H2O + 3 NADP+ <-> 4 H+ + Methanesulfonate + 3 NADPH  (cytosol)
2. PAPSSH, EC 3.6.2.2
   2 H+ + Adenosine 3',5'-bisphosphate + Sulfate <-> H2O + 3'-Phosphoadenylyl sulfate  (cytosol)

Cofactor biosynthesis: Folate biosynthesis
1. 5, 10 methylenetetrahydrofolate reductase NADPH, EC 1.5.1.20
   2 H+ + 5,10-Methylenetetrahydrofolate + NADPH -> 5-Methyltetrahydrofolate + NADP+  (cytosol)
   Genes: k141_26_108

Nicotinate and nicotinamide metabolism
1. NAPRTase (rev), EC 2.4.2.11
   H+ + Nicotinate + 5-Phospho-alpha-D-ribose 1-diphosphate <-> Nicotinate D-ribonucleotide + Diphosphate  (cytosol)
   Genes: k141_16_29

beta-Alanine metabolism
1. Nalpha-(beta-alanyl)-L-histidine hydrolase IR
   L-Carnosine + H2O -> Beta-Alanine + L-Histidine  (cytosol)
   Genes: k141_2_160

Other
1. Ammomnium proton dissociation
   H+ + Ammonia <-> Ammonium  (cytosol)
   Genes: none (spontaneous)

Biomass and maintenance functions
1. Nucleoside-triphosphatase (ATP), EC 3.6.1.15, 3.6.1.3, 3.6.1.5, 3.6.1.8, 3.6.3.1, 3.6.3.10, 3.6.3.11, 3.6.3.12, 3.6.3.14, 3.6.3.15, 3.6.3.16, 3.6.3.17, 3.6.3.18, 3.6.3.19, 3.6.3.2, 3.6.3.20, 3.6.3.21, 3.6.3.22, 3.6.3.23, 3.6.3.24, 3.6.3.25, 3.6.3.26, 3.6.3.27, 3.6.3.28, 3.6.3.29, 3.6.3.3, 3.6.3.30, 3.6.3.31, 3.6.3.32, 3.6.3.33, 3.6.3.34, 3.6.3.35, 3.6.3.36, 3.6.3.37, 3.6.3.38, 3.6.3.39, 3.6.3.4, 3.6.3.40, 3.6.3.41, 3.6.3.42, 3.6.3.43, 3.6.3.44, 3.6.3.46, 3.6.3.47, 3.6.3.48, 3.6.3.49, 3.6.3.5, 3.6.3.50, 3.6.3.51, 3.6.3.52, 3.6.3.53, 3.6.3.54, 3.6.3.6, 3.6.3.7, 3.6.3.8, 3.6.3.9, 3.6.4.1, 3.6.4.10, 3.6.4.11, 3.6.4.12, 3.6.4.13, 3.6.4.2, 3.6.4.3, 3.6.4.4, 3.6.4.5, 3.6.4.6, 3.6.4.7, 3.6.4.8, 3.6.4.9
   ATP + H2O -> ADP + H+ + Phosphate  (cytosol)
   Genes: k141_22_27
2. ATP maintenance requirement, EC 3.6.1.15, 3.6.1.3, 3.6.1.5
   ATP + H2O -> ADP + H+ + Phosphate  (cytosol)

ORN transport
1. Ornithine transport via ABC system, EC 3.6.3.21
   ATP [cytosol] + H2O [cytosol] + Ornithine [extracellular space] -> ADP [cytosol] + H+ [cytosol] + Ornithine [cytosol] + Phosphate [cytosol]
   Genes: k141_44_165

Vitamin B6 metabolism
1. P52O
   2-Oxoglutarate + Pyridoxamine 5'-phosphate -> D-Glutamate + Pyridoxal 5'-phosphate  (cytosol)

TCA cycle
1. Pyruvate carboxylase, EC 6.4.1.1
   ATP + Bicarbonate + Pyruvate -> ADP + H+ + Oxaloacetate + Phosphate  (cytosol)
   Genes: k141_16_3
2. Pyruvate dehydrogenase (dihydrolipoamide dehydrogenase) reversible, EC 1.8.1.4
   Dihydrolipoamide + NAD+ -> H+ + Lipoamide + NADH  (cytosol)
   Genes: k141_2_158

Aromatic Compounds Degradation, Phenylacetyl CoA Catabolom
1. Phenethylamine pqq  oxidoreductase  deaminating
   H2O + Phenethylamine + Pyrroloquinoline-quinone -> Ammonium + Phenylacetaldehyde + Reduced pyrroloquinoline-quinone  (periplasm)

Pyruvate metabolism/TCA Reactions
1. Phosphoenolpyruvate carboxylase
   Bicarbonate + Phosphoenolpyruvate -> Oxaloacetate + Phosphate  (cytosol)
   Genes: k141_51_33

Calvin cycle/Pentose phosphate pathway
1. Phosphoketolase (fructose-6-phosphate utilizing)
   D-Fructose 6-phosphate + Phosphate -> Acetyl phosphate + D-Erythrose 4-phosphate + H2O  (cytosol)
   Genes: k141_26_34

Propanoate metabolism
1. Propionyl-CoA carboxylase, EC 6.4.1.3
   ATP + Bicarbonate + Propanoyl-CoA -> ADP + H+ + (S)-Methylmalonyl-CoA + Phosphate  (cytosol)
   Genes: k141_16_2 or (k141_16_2 and k141_16_3)

Inorganic polyphosphates metabolism
1. Polyphosphate utilization  GDP dependent
   47 GDP + Polyphosphate 50 -> 47 GTP + Inorganic triphosphate  (cytosol)
   Genes: k141_16_127
2. Polyphosphate kinase  PolyP synthesis
   47 ATP + Inorganic triphosphate <-> 47 ADP + Polyphosphate 50  (cytosol)
   Genes: k141_16_127

CoA Biosynthesis
1. 4'-Phosphopantothenate:L-cysteine ligase, EC 6.3.2.5
   D-4'-Phosphopantothenate + ATP + L-Cysteine -> N-((R)-4-Phosphopantothenoyl)-L-cysteine + AMP + H+ + Diphosphate  (cytosol)
   Genes: k141_44_189

Translation
1. Pseudouridylate synthase
   Alpha-D-Ribose 5-phosphate + Uracil -> H2O + Pseudouridine 5 phosphate  (cytosol)
   Genes: k141_23_195 or k141_44_193

Raffinose Metabolism
1. Raffinose hydrolyzing enzyme, EC 3.2.1.26
   H2O + Raffinose -> D-Fructose + Melibiose  (cytosol)
   Genes: k141_23_229

Alternate Carbon source
1. Raffinose hydrolase, EC 3.2.1.26
   H2O + Raffinose -> D-Fructose + Melibiose  (periplasm)
   Genes: k141_23_229

Oxidoreduction of electron transfer metabolites
1. Succinyl-coA reductase (NADPH), EC 1.2.1.76
   H+ + NADPH + Succinyl-CoA <-> CoA + NADP+ + Succinic semialdehyde  (cytosol)
   Genes: k141_44_354

Phosphate and sulfur
1. Sulfite reductase  NADPH2, EC 1.8.1.2
   3 H2O + Hydrogen sulfide + 3 NADP+ <-> 5 H+ + 3 NADPH + Sulfite  (cytosol)

Tryptophan metabolism
1. Tryptophan transaminase, EC 2.6.1.27
   2-Oxoglutarate + L-Tryptophan <-> L-Glutamate + Indolepyruvate  (cytosol)
   Genes: k141_16_12 or k141_16_65 or k141_2_42 or k141_43_24

Aminosugar metabolism
1. UDP-N-acetyl-D-glucosamine 2-epimerase (Hydrolysis), EC 3.2.1.183, 5.1.3.14, 5.1.3.7
   H2O + UDP-N-acetyl-D-glucosamine <-> N-Acetyl-D-mannosamine + H+ + UDP  (cytosol)
   Genes: k141_44_234
2. UDP-N-acetylglucosamine 4-epimerase, EC 5.1.3.2, 5.1.3.7
   UDP-N-acetyl-D-glucosamine <-> UDP-N-acetyl-D-galactosamine  (cytosol)
   Genes: k141_44_282

Peptidoglycan Metabolism
1. UDP-N-acetylglucosamine-N-acetylmuramyl-(pentapeptide)pyrophosphoryl-undecaprenol N-acetylglucosamine transferase, EC 2.4.1.227
   Undecaprenyl-diphospho-N-acetylmuramoyl-L-alanyl-gamma-D-glutamyl-L-lysyl-D-alanyl-D-alanine + UDP-N-acetyl-D-glucosamine -> H+ + Undecaprenyl-diphospho-N-acetylmuramoyl-(N-acetylglucosamine)-L-alanyl-gamma-D-glutamyl-L-lysyl-D-alanyl-D-alanine + UDP  (cytosol)
   Genes: k141_23_155

Channel-type facilitator
1. Cation Diffusion Facilitator (Cdf) Tcdb:2.A.4.2.3
   Zinc [extracellular space] -> Zinc [cytosol]
   Genes: k141_2_79